One subsystem of H. lacustris strain nies (asaldivar93/haematococcus_lacustris), a genome-scale metabolic model of an organism or community that the file does not name: 9 reactions and 8 genes.
The model file names no subsystems; reactions are grouped by the subsystem or pathway that their identifiers have in BiGG, VMH, KEGG or MetaCyc, so a group may be only a fragment of its pathway.

1. 1-(5-phosphoribosyl)-5-[(5-phosphoribosylamino)methylideneamino]imidazole-4-carboxamide isomerase, chloroplast, EC 5.3.1.16
   1-(5-phospho-beta-D-ribosyl)-5-[(5-phospho-beta-D-ribosylamino)methylideneamino]imidazole-4-carboxamide => 5-[(5-phospho-1-deoxy-D-ribulos-1-ylimino)methylamino]-1-(5-phospho-beta-D-ribosyl)imidazole-4-carboxamide  (chloroplast)
   Genes: KAJ9533295.1

2. imizadole glycerol phosphate synthase, chloroplast, EC 2.4.2.-, 4.1.3.-, 4.3.2.10
   5-[(5-phospho-1-deoxy-D-ribulos-1-ylimino)methylamino]-1-(5-phospho-beta-D-ribosyl)imidazole-4-carboxamide + L-glutamine => 5-amino-1-(5-phospho-beta-D-ribosyl)imidazole-4-carboxamide + D-erythro-1-(imidazol-4-yl)glycerol 3-phosphate + L-glutamate + H+  (chloroplast)
   Genes: KAJ9528942.1

3. imidazoleglycerol-phosphate dehydratase, chloroplast, EC 4.2.1.19
   D-erythro-1-(imidazol-4-yl)glycerol 3-phosphate => 3-(imidazol-4-yl)-2-oxopropyl phosphate + H2O  (chloroplast)
   Genes: KAJ9533050.1

4. 5-Amino-2-oxopentanoate:2-oxoglutarate aminotransferase, chloroplast, EC 2.6.1.9
   L-histidinol phosphate + 2-oxoglutarate <=> L-glutamate + 3-(imidazol-4-yl)-2-oxopropyl phosphate  (chloroplast)
   Genes: KAJ9521966.1

5. histidinol-phosphatase, chloroplast, EC 3.1.3.15
   H2O + L-histidinol phosphate => L-histidinol + phosphate  (chloroplast)
   Genes: KAJ9530649.1

6. histidinol-phosphatase, cytosol, EC 3.1.3.15
   L-histidinol phosphate + H+ + H2O => L-histidinol + phosphate  (cytoplasm)
   Genes: KAJ9530649.1

7. histidinol dehydrogenase, cytosol, EC 1.1.1.23
   H2O + L-histidinol + 2 NAD(+) => 4 H+ + L-histidine + 2 NADH  (cytoplasm)
   Genes: KAJ9519275.1

8. amine oxidase, EC 1.4.3.22, 1.4.3.6
   H2O + histamine + O2 => H+ + H2O2 + imidazole-4-acetaldehyde + NH4(+)  (cytoplasm)
   Genes: KAJ9529169.1

9. aldehyde dehydrogenase (NAD+), Imidazole-4-acetate forming, EC 1.2.1.3
   imidazole-4-acetaldehyde + H2O + NAD(+) => imidazole-4-acetate + 2 H+ + NADH  (cytoplasm)
   Genes: KAJ9534870.1

Subsystem: Histidine metabolism